Selenocompound metabolism in Sphingobium sp. SYK-6
Subsystem of Path2Models BMID000000140477, a genome-scale metabolic model of Sphingobium sp. SYK-6. It holds 10 reactions and 17 genes.
The model assigns no subsystems; reactions are grouped by the KEGG pathway of their KEGG reaction, so a group may be only a fragment of its pathway. Arrows are two-way because the pipeline did not curate directions.

- 2 H(+) + 3 H2O + 3 NADP(+) + hydrogen selenide ⇌ 5 H(+) + selenous acid + 3 NADPH in the intracellular. Hydrogen selenide:NADP+ oxidoreductase (EC 1.8.1.2, 1.8.1.9), encoded by SLG_07540 or SLG_25510. KEGG R03596.
- H(+) + selenous acid + 4 glutathione ⇌ glutathione disulfide(2-) + 3 H2O + selenodiglutathione(2-) in the intracellular. R09367, no gene assigned. KEGG R09367.
- H(+) + L-alanine zwitterion + an oxidized electron acceptor + hydrogen selenide ⇌ AH2 + L-selenocysteine zwitterion in the intracellular. L-selenocysteine selenide-lyase (L-alanine-forming) (EC 4.4.1.16), encoded by SLG_38610 or MetaCyc_GI2Q_3919_MONOMER. KEGG R03599.
- 2 H(+) + selenic acid + ATP ⇌ 2 H(+) + diphosphate(3-) + adenosine 5'-phosphoselenate in the intracellular. ATP:selenate adenylyltransferase (EC 2.7.7.4), encoded by SLG_22430 or SLG_22440 or MetaCyc_GI2Q_2278_MONOMER or MetaCyc_GI2Q_2279_MONOMER. KEGG R04929.
- diphosphate(3-) + AMP + Sem-tRNA(Met) ⇌ L-selenomethionine + ATP + tRNA(Met) in the intracellular. Selenomethionine:tRNAMet ligase (AMP-forming) (EC 6.1.1.10), encoded by SLG_20210. KEGG R04773.
- NH4(+) + 2-oxobutanoate + methylselenol ⇌ L-selenomethionine + H2O in the intracellular. Selenomethionine methanethiol-lyase (deaminating) (EC 4.4.1.1, 4.4.1.11), encoded by SLG_06080. KEGG R04770.
- 5 H(+) + L-selenomethionine + tetrahydropteroyltri-L-glutamate(4-) ⇌ 5 H(+) + selenohomocysteine + 5-methyltetrahydropteroyltri-L-glutamate(4-) in the intracellular. 5-methyltetrahydropteroyltri-L-glutamate:L-selenohomocysteine Se-methyltransferase (EC 2.1.1.13, 2.1.1.14), encoded by SLG_02620 or SLG_07840 or SLG_12410 or SLG_27170 or MetaCyc_GI2Q_2757_MONOMER. KEGG R09365.
- 2 H(+) + NH4(+) + pyruvate + selenohomocysteine ⇌ 2 H(+) + L-selenocystathionine + H2O in the intracellular. Selenocystathionine L-homocysteine-lyase (deaminating) (EC 4.4.1.8), encoded by SLG_38830 or MetaCyc_GI2Q_3941_MONOMER. KEGG R04941.
- H2O + Se-methyl-L-selenocysteine zwitterion ⇌ NH4(+) + pyruvate + methylselenol in the intracellular. Se-methyl-L-selenocysteine methaneselenol-lyase (deaminating; pyruvate-forming) (EC 4.4.1.16), encoded by SLG_38610. KEGG R09366.
- 2 H2O + 2 NADP(+) + methylselenol ⇌ 2 H(+) + Methylselenic acid + 2 NADPH in the intracellular. methaneselenol:NADP+ oxidoreductase (EC 1.8.1.9), encoded by SLG_07540 or SLG_25510. KEGG R09372.

Genes: SLG_07540, SLG_25510, SLG_06080, SLG_20210, SLG_38610, MetaCyc_GI2Q_3919_MONOMER, SLG_22430, SLG_22440, MetaCyc_GI2Q_2278_MONOMER, MetaCyc_GI2Q_2279_MONOMER, SLG_38830, MetaCyc_GI2Q_3941_MONOMER, SLG_02620, SLG_07840, SLG_12410, SLG_27170, MetaCyc_GI2Q_2757_MONOMER